Model Exported from COBRA Toolbox (emilpaulitz/PCM): MetaCyc:plaunotol biosynthesis
Organism: an organism or community that the file does not name
20 reactions and 9 genes.

1. geranylgeranyl pyrophosphate synthetase d0, EC 2.5.1.29
   [PR0101] Isopentenyl_diphosphate + [PR010301] trans_trans-Farnesyl_diphosphate + 7.83232 prot_G00435 => Diphosphate, Pyrophosphate + Geranylgeranyl_diphosphate  (chloroplast)
   Genes: ATBay_0_2G18720

2. geranylgeranyl_pyrophosphate_synthetase_d0 (reversible), EC 2.5.1.29
   Diphosphate, Pyrophosphate + Geranylgeranyl_diphosphate + 7.83232 prot_G00435 => [PR0101] Isopentenyl_diphosphate + [PR010301] trans_trans-Farnesyl_diphosphate  (chloroplast)
   Genes: ATBay_0_2G18720

3. geranylgeranyl pyrophosphate synthetase d0, EC 2.5.1.29
   [PR0101] Isopentenyl_diphosphate + [PR010301] trans_trans-Farnesyl_diphosphate + 8.45076 prot_G01018 + 7.40581 prot_G01061 => Diphosphate, Pyrophosphate + Geranylgeranyl_diphosphate  (chloroplast)
   Genes: ATBay_0_4G43810 and ATBay_0_4G45440

4. geranylgeranyl_pyrophosphate_synthetase_d0 (reversible), EC 2.5.1.29
   Diphosphate, Pyrophosphate + Geranylgeranyl_diphosphate + 8.45076 prot_G01018 + 7.40581 prot_G01061 => [PR0101] Isopentenyl_diphosphate + [PR010301] trans_trans-Farnesyl_diphosphate  (chloroplast)
   Genes: ATBay_0_4G43810 and ATBay_0_4G45440

5. geranylgeranyl pyrophosphate synthetase d0, EC 2.5.1.29
   [PR0101] Isopentenyl_diphosphate + [PR010301] trans_trans-Farnesyl_diphosphate + 8.14596 prot_G00851 => Diphosphate, Pyrophosphate + Geranylgeranyl_diphosphate  (chloroplast)
   Genes: ATBay_0_3G23630

6. geranylgeranyl_pyrophosphate_synthetase_d0 (reversible), EC 2.5.1.29
   Diphosphate, Pyrophosphate + Geranylgeranyl_diphosphate + 8.14596 prot_G00851 => [PR0101] Isopentenyl_diphosphate + [PR010301] trans_trans-Farnesyl_diphosphate  (chloroplast)
   Genes: ATBay_0_3G23630

7. geranylgeranyl pyrophosphate synthetase d0, EC 2.5.1.29
   [PR0101] Isopentenyl_diphosphate + [PR010301] trans_trans-Farnesyl_diphosphate + 8.12197 prot_G00880 => Diphosphate, Pyrophosphate + Geranylgeranyl_diphosphate  (chloroplast)
   Genes: ATBay_0_3G23660

8. geranylgeranyl_pyrophosphate_synthetase_d0 (reversible), EC 2.5.1.29
   Diphosphate, Pyrophosphate + Geranylgeranyl_diphosphate + 8.12197 prot_G00880 => [PR0101] Isopentenyl_diphosphate + [PR010301] trans_trans-Farnesyl_diphosphate  (chloroplast)
   Genes: ATBay_0_3G23660

9. geranylgeranyl pyrophosphate synthetase d0, EC 2.5.1.29
   [PR0101] Isopentenyl_diphosphate + [PR010301] trans_trans-Farnesyl_diphosphate + 8.1649 prot_G00909 => Diphosphate, Pyrophosphate + Geranylgeranyl_diphosphate  (chloroplast)
   Genes: ATBay_0_3G23680

10. geranylgeranyl_pyrophosphate_synthetase_d0 (reversible), EC 2.5.1.29
   Diphosphate, Pyrophosphate + Geranylgeranyl_diphosphate + 8.1649 prot_G00909 => [PR0101] Isopentenyl_diphosphate + [PR010301] trans_trans-Farnesyl_diphosphate  (chloroplast)
   Genes: ATBay_0_3G23680

11. geranylgeranyl pyrophosphate synthetase d0, EC 2.5.1.29
   [PR0101] Isopentenyl_diphosphate + [PR010301] trans_trans-Farnesyl_diphosphate + 8.05758 prot_G00718 => Diphosphate, Pyrophosphate + Geranylgeranyl_diphosphate  (chloroplast)
   Genes: ATBay_0_3G38370

12. geranylgeranyl_pyrophosphate_synthetase_d0 (reversible), EC 2.5.1.29
   Diphosphate, Pyrophosphate + Geranylgeranyl_diphosphate + 8.05758 prot_G00718 => [PR0101] Isopentenyl_diphosphate + [PR010301] trans_trans-Farnesyl_diphosphate  (chloroplast)
   Genes: ATBay_0_3G38370

13. geranylgeranyl pyrophosphate synthetase d0, EC 2.5.1.29
   [PR0101] Isopentenyl_diphosphate + [PR010301] trans_trans-Farnesyl_diphosphate + 8.45076 prot_G01018 => Diphosphate, Pyrophosphate + Geranylgeranyl_diphosphate  (chloroplast)
   Genes: ATBay_0_4G43810

14. geranylgeranyl_pyrophosphate_synthetase_d0 (reversible), EC 2.5.1.29
   Diphosphate, Pyrophosphate + Geranylgeranyl_diphosphate + 8.45076 prot_G01018 => [PR0101] Isopentenyl_diphosphate + [PR010301] trans_trans-Farnesyl_diphosphate  (chloroplast)
   Genes: ATBay_0_4G43810

15. geranylgeranyl pyrophosphate synthetase d0, EC 2.5.1.29
   [PR0101] Isopentenyl_diphosphate + [PR010301] trans_trans-Farnesyl_diphosphate + 11.6275 prot_Q76FS5 => Diphosphate, Pyrophosphate + Geranylgeranyl_diphosphate  (chloroplast)
   Genes: At1g17050

16. geranylgeranyl_pyrophosphate_synthetase_d0 (reversible), EC 2.5.1.29
   Diphosphate, Pyrophosphate + Geranylgeranyl_diphosphate + 11.6275 prot_Q76FS5 => [PR0101] Isopentenyl_diphosphate + [PR010301] trans_trans-Farnesyl_diphosphate  (chloroplast)
   Genes: At1g17050

17. geranylgeranyl pyrophosphate synthetase d0, EC 2.5.1.29
   [PR0101] Isopentenyl_diphosphate + [PR010301] trans_trans-Farnesyl_diphosphate + 11.2293 prot_Q8S948 => Diphosphate, Pyrophosphate + Geranylgeranyl_diphosphate  (chloroplast)
   Genes: At1g78510

18. geranylgeranyl_pyrophosphate_synthetase_d0 (reversible), EC 2.5.1.29
   Diphosphate, Pyrophosphate + Geranylgeranyl_diphosphate + 11.2293 prot_Q8S948 => [PR0101] Isopentenyl_diphosphate + [PR010301] trans_trans-Farnesyl_diphosphate  (chloroplast)
   Genes: At1g78510

19. geranylgeranyl pyrophosphate synthetase d0, EC 2.5.1.29
   [PR0101] Isopentenyl_diphosphate + [PR010301] trans_trans-Farnesyl_diphosphate + 7.83232 prot_G00435 + 7.40581 prot_G01061 => Diphosphate, Pyrophosphate + Geranylgeranyl_diphosphate  (chloroplast)
   Genes: ATBay_0_2G18720 and ATBay_0_4G45440

20. geranylgeranyl_pyrophosphate_synthetase_d0 (reversible), EC 2.5.1.29
   Diphosphate, Pyrophosphate + Geranylgeranyl_diphosphate + 7.83232 prot_G00435 + 7.40581 prot_G01061 => [PR0101] Isopentenyl_diphosphate + [PR010301] trans_trans-Farnesyl_diphosphate  (chloroplast)
   Genes: ATBay_0_2G18720 and ATBay_0_4G45440

Genes: ATBay_0_2G18720, ATBay_0_4G43810, ATBay_0_4G45440, ATBay_0_3G23630, ATBay_0_3G23660, ATBay_0_3G23680, ATBay_0_3G38370, At1g17050, At1g78510